NceranaeBRL01 (maureencarey/paradigm): Aromatic Compound degradation
Organism: an organism or community that the file does not name
3 reactions and 2 genes.
The model file names no subsystems; reactions are grouped by the subsystem or pathway that their identifiers have in BiGG, VMH, KEGG or MetaCyc, so a group may be only a fragment of its pathway.

- ATP + Benzoate + CoA + 4 H+ → AMP + Benzoyl-CoA + Diphosphate in the cytosol. Benzoate CoA ligase (EC 6.2.1.25), encoded by NCER_101315-t26_1-p1.
- 4-Hydroxybenzoate + ATP + CoA → 4 hydroxybenoyl CoA + AMP + Diphosphate in the cytosol. 4-hydroxybenzoate--coenzyme A ligase (EC 6.2.1.27), encoded by NCER_101315-t26_1-p1.
- 3-Oxopimeloyl-CoA + CoA → Acetyl-CoA + Glutaryl-CoA mitochondria + 5 H+ in the cytosol. Oxopimelylcoa:glutarylcoa acyltransferase (EC 2.3.1.16), encoded by NCER_101355-t26_1-p1.

Genes: NCER_101315-t26_1-p1, NCER_101355-t26_1-p1